Glycolysis / Gluconeogenesis in Thermococcus onnurineus (strain NA1)
Subsystem of Path2Models BMID000000140917, a genome-scale metabolic model of Thermococcus onnurineus (strain NA1). It holds 36 reactions and 55 genes.
The model assigns no subsystems; reactions are grouped by the KEGG pathway of their KEGG reaction, so a group may be only a fragment of its pathway. Arrows are two-way because the pipeline did not curate directions.

1. D-fructose-1,6-bisphosphate D-glyceraldehyde-3-phosphate-lyase (glycerone-phosphate-forming) (MNXR2184_i), EC 4.1.2.13
   D-fructofuranose 1,6-bisphosphate(4-) ⇌ D-glyceraldehyde 3-phosphate + glycerone phosphate  (intracellular)
   Genes: fba or fbp or MetaCyc_GC7X_931_MONOMER
   KEGG R01068, R01070

2. D-glyceraldehyde-3-phosphate aldose-ketose-isomerase (MNXR5115_i), EC 5.3.1.1
   glycerone phosphate ⇌ D-glyceraldehyde 3-phosphate  (intracellular)
   Genes: tpiA or MetaCyc_GC7X_1689_MONOMER
   KEGG R01015

3. D-glyceraldehyde-3-phosphate:NAD+ oxidoreductase (phosphorylating) (MNXR2549_i), EC 1.2.1.12, 1.2.1.13, 1.2.1.59
   H(+) + NADH(2-) + 3-phosphonato-D-glyceroyl phosphate(4-) ⇌ D-glyceraldehyde 3-phosphate + NAD(+) + phosphate  (intracellular)
   Genes: TON_RS03295 or MetaCyc_GC7X_663_MONOMER
   KEGG R01061

4. D-glyceraldehyde-3-phosphate:NADP+ oxidoreductase (phosphorylating) (MNXR2550_i), EC 1.2.1.13, 1.2.1.59
   H(+) + 3-phosphonato-D-glyceroyl phosphate(4-) + NADPH ⇌ NADP(+) + D-glyceraldehyde 3-phosphate + phosphate  (intracellular)
   Genes: TON_RS03295 or MetaCyc_GC7X_663_MONOMER
   KEGG R01063

5. D-glyceraldehyde-3-phosphate:ferredoxin oxidoreductase (MNXR8399_i), EC 1.2.7.5, 1.2.7.6
   2 H(+) + 3-phospho-D-glycerate + 2 reduced ferredoxin ⇌ 2 oxidized ferredoxin + H2O + D-glyceraldehyde 3-phosphate  (intracellular)
   Genes: gor or TON_RS02310 or for or aor or TON_RS09200
   KEGG R07159

6. D-glyceraldehyde 3-phosphate:NADP+ oxidoreductase (MNXR6972_i), EC 1.2.1.9
   H2O + NADP(+) + D-glyceraldehyde 3-phosphate ⇌ 2 H(+) + 3-phospho-D-glycerate + NADPH  (intracellular)
   Genes: TON_RS02310 or for or aor or gor or TON_RS09200 or MetaCyc_GC7X_663_MONOMER
   KEGG R01058

7. 2-Phospho-D-glycerate 2,3-phosphomutase (MNXR4195_i), EC 5.4.2.1, 5.4.2.4
   3-phospho-D-glycerate ⇌ 2-phospho-D-glycerate  (intracellular)
   Genes: TON_RS02300 or MetaCyc_GC7X_462_MONOMER
   KEGG R01518

8. 2-phospho-D-glycerate hydro-lyase (phosphoenolpyruvate-forming) (MNXR1898_i), EC 4.2.1.11
   H2O + phosphoenolpyruvate ⇌ 2-phospho-D-glycerate  (intracellular)
   Genes: TON_RS00575 or eno or MetaCyc_GC7X_1662_MONOMER
   KEGG R00658

9. ATP:3-phospho-D-glycerate 1-phosphotransferase (MNXR4189_i), EC 2.7.2.3
   3-phosphonato-D-glyceroyl phosphate(4-) + ADP ⇌ 3-phospho-D-glycerate + ATP  (intracellular)
   Genes: TON_RS05050 or MetaCyc_GC7X_1019_MONOMER
   KEGG R01512

10. pyruvate:ferredoxin 2-oxidoreductase (CoA-acetylating) (MNXR56605_i), EC 1.2.7.-, 1.2.7.1
   H(+) + CO(2) + reduced ferredoxin + acetyl-CoA(4-) ⇌ CoA + oxidized ferredoxin + pyruvate  (intracellular)
   Genes: porD or porA or porB or MetaCyc_GC7X_1521_MONOMER or MetaCyc_GC7X_1526_MONOMER or MetaCyc_GC7X_1527_MONOMER
   KEGG R01196

11. ATP:pyruvate 2-O-phosphotransferase (MNXR4545_i), EC 2.7.1.40
   pyruvate + ATP ⇌ H(+) + ADP + phosphoenolpyruvate  (intracellular)
   Genes: pyk or ndk or ppsA or MetaCyc_GC7X_813_MONOMER
   KEGG R00200

12. GTP:oxaloacetate carboxy-lyase (adding GTP;phosphoenolpyruvate-forming) (MNXR55831_i), EC 4.1.1.32
   H(+) + oxaloacetate + GTP ⇌ CO(2) + GDP(2-) + phosphoenolpyruvate  (intracellular)
   Genes: TON_RS01010 or MetaCyc_GC7X_204_MONOMER
   KEGG R00431

13. ITP:oxaloacetate carboxy-lyase (adding ITP; phosphoenolpyruvate-forming) (MNXR57656_i), EC 4.1.1.32, 4.1.1.49
   H(+) + CO(2) + phosphoenolpyruvate + IDP ⇌ ITP(3-) + oxaloacetate  (intracellular)
   Genes: TON_RS01010
   KEGG R00726

14. ATP:oxaloacetate carboxy-lyase (transphosphorylating;phosphoenolpyruvate-forming) (MNXR4383_i), EC 4.1.1.49
   CO(2) + ADP + phosphoenolpyruvate ⇌ ATP + oxaloacetate  (intracellular)
   Genes: TON_RS01010 or MetaCyc_GC7X_204_MONOMER
   KEGG R00341

15. pyruvate:thiamin diphosphate acetaldehydetransferase (decarboxylating) (MNXR59103_i), EC 1.2.4.1, 2.2.1.6, 4.1.1.1
   H(+) + H(+) + pyruvate + Thiamine diphosphate ⇌ CO(2) + 2-Hydroxyethyl-ThPP  (intracellular)
   Genes: porD or porA or porB
   KEGG R00014

16. R03270 (MNXR59470_i), EC 1.2.4.1
   H(+) + [Dihydrolipoyllysine-residue acetyltransferase] S-acetyldihydrolipoyllysine + Thiamine diphosphate ⇌ 2-Hydroxyethyl-ThPP + Enzyme N6-(lipoyl)lysine  (intracellular)
   Genes: porD or porA or porB
   KEGG R03270

17. enzyme N6-(dihydrolipoyl)lysine:NAD+ oxidoreductase (MNXR60456_i), EC 1.8.1.4
   H(+) + NADH(2-) + Enzyme N6-(lipoyl)lysine ⇌ dihydrolipoylprotein + NAD(+)  (intracellular)
   Genes: TON_RS03010 or TON_RS03015 or TON_RS03020 or TON_RS03025 or TON_RS03030 or TON_RS03035 or TON_RS03040 or TON_RS04405 or TON_RS04410 or porD or porA or porB
   KEGG R07618

18. acetyl-CoA:enzyme N6-(dihydrolipoyl)lysine S-acetyltransferase (MNXR15075_i), EC 2.3.1.12
   dihydrolipoylprotein + acetyl-CoA(4-) ⇌ CoA + [Dihydrolipoyllysine-residue acetyltransferase] S-acetyldihydrolipoyllysine  (intracellular)
   Genes: porD or porA or porB
   KEGG R02569

19. ethanol:NAD+ oxidoreductase (MNXR648_i), EC 1.1.1.1, 1.1.1.6, 1.1.1.71, 1.1.1.78
   H(+) + NADH(2-) + acetaldehyde ⇌ ethanol + NAD(+)  (intracellular)
   KEGG R00754

20. D-Fructose-1,6-bisphosphate 1-phosphohydrolase (MNXR39683_i), EC 3.1.3.11
   H2O + D-fructofuranose 1,6-bisphosphate(4-) ⇌ beta-D-fructofuranose 6-phosphate(2-) + phosphate  (intracellular)
   Genes: fbp or TON_RS01305 or pfkC or MetaCyc_GC7X_1077_MONOMER
   KEGG R00762, R04780

21. alpha-D-Glucose 6-phosphate ketol-isomerase (MNXR35757_i), EC 5.3.1.9
   beta-D-fructofuranose 6-phosphate(2-) ⇌ alpha-D-glucose 6-phosphate(2-)  (intracellular)
   Genes: pgiA or MetaCyc_GC7X_264_MONOMER
   KEGG R02740

22. alpha-D-Glucose 1-phosphate 1,6-phosphomutase (MNXR34277_i), EC 5.4.2.10, 5.4.2.2, 5.4.2.5, 5.4.2.6, 5.4.2.8
   alpha-D-glucose 6-phosphate(2-) ⇌ alpha-D-glucose 1-phosphate(2-)  (intracellular)
   Genes: glmM or MetaCyc_GC7X_261_MONOMER
   KEGG R00959

23. alpha-D-Glucose 6-phosphate ketol-isomerase (MNXR6501_i), EC 5.1.3.15, 5.3.1.9
   alpha-D-glucose 6-phosphate(2-) ⇌ beta-D-glucose 6-phosphate(2-)  (intracellular)
   Genes: pgiA
   KEGG R02739

24. D-glucose-6-phosphate aldose-ketose-isomerase (MNXR31472_i), EC 5.3.1.9
   beta-D-fructofuranose 6-phosphate(2-) ⇌ beta-D-glucose 6-phosphate(2-)  (intracellular)
   Genes: pgiA or MetaCyc_GC7X_261_MONOMER or MetaCyc_GC7X_264_MONOMER
   KEGG R00771, R03321

25. ADP:D-glucose 6-phosphotransferase (MNXR18585_i), EC 2.7.1.147
   H(+) + AMP + beta-D-glucose 6-phosphate(2-) ⇌ beta-D-glucose + ADP  (intracellular)
   Genes: TON_RS01305 or pfkC or MetaCyc_GC7X_263_MONOMER
   KEGG R09086

26. ATP:beta-D-glucose 6-phosphotransferase (MNXR5673_i), EC 2.7.1.1, 2.7.1.2
   H(+) + beta-D-glucose 6-phosphate(2-) + ADP ⇌ beta-D-glucose + ATP  (intracellular)
   Genes: TON_RS01305 or pfkC
   KEGG R01600

27. Polyphosphate:D-glucose 6-phosphotransferase (MNXR14975_i), EC 2.7.1.63
   beta-D-glucose + an oligophosphate ⇌ an oligophosphate + beta-D-glucose 6-phosphate(2-)  (intracellular)
   Genes: TON_RS01305 or pfkC
   KEGG R02187

28. Polyphosphate:D-glucose 6-phosphotransferase (MNXR14977_i), EC 2.7.1.63
   an oligophosphate + alpha-D-glucose ⇌ an oligophosphate + alpha-D-glucose 6-phosphate(2-)  (intracellular)
   Genes: TON_RS01305 or pfkC
   KEGG R02189

29. ADP:D-glucose 6-phosphotransferase (MNXR18584_i), EC 2.7.1.147
   H(+) + AMP + alpha-D-glucose 6-phosphate(2-) ⇌ ADP + alpha-D-glucose  (intracellular)
   Genes: TON_RS01305 or pfkC
   KEGG R09085

30. ATP:alpha-D-glucose 6-phosphotransferase (MNXR14890_i), EC 2.7.1.1, 2.7.1.2
   H(+) + alpha-D-glucose 6-phosphate(2-) + ADP ⇌ ATP + alpha-D-glucose  (intracellular)
   Genes: TON_RS01305 or pfkC
   KEGG R01786

31. alpha-D-Glucose 6-phosphate phosphohydrolase (MNXR14892_i), EC 3.1.3.9
   H2O + alpha-D-glucose 6-phosphate(2-) ⇌ phosphate + alpha-D-glucose  (intracellular)
   Genes: TON_RS01305 or pfkC
   KEGG R01788

32. D-glucose 1-epimerase (MNXR6549_i), EC 5.1.3.3
   beta-D-glucose ⇌ alpha-D-glucose  (intracellular)
   KEGG R01602

33. ADP:D-fructose-6-phosphate 1-phosphotransferase (MNXR39702_i), EC 2.7.1.146
   H(+) + AMP + D-fructofuranose 1,6-bisphosphate(4-) ⇌ ADP + beta-D-fructofuranose 6-phosphate(2-)  (intracellular)
   Genes: TON_RS01305 or pfkC or fbp or MetaCyc_GC7X_1041_MONOMER
   KEGG R05805, R09084

34. ATP:D-fructose-6-phosphate 1-phosphotransferase (MNXR39694_i), EC 2.7.1.11
   H(+) + D-fructofuranose 1,6-bisphosphate(4-) + ADP ⇌ ATP + beta-D-fructofuranose 6-phosphate(2-)  (intracellular)
   Genes: TON_RS01305 or pfkC or fbp
   KEGG R00756, R04779

35. Acetate:CoA ligase (ADP-forming) (MNXR9724_i), EC 6.2.1.13
   CoA + acetate + ATP ⇌ acetyl-CoA(4-) + ADP + phosphate  (intracellular)
   Genes: TON_RS01705 or acs or MetaCyc_GC7X_344_MONOMER or MetaCyc_GC7X_1031_MONOMER or MetaCyc_GC7X_1129_MONOMER or MetaCyc_GC7X_1351_MONOMER
   KEGG R00229

36. Acetate:CoA ligase (AMP-forming) (MNXR453_i), EC 6.2.1.1
   diphosphate(3-) + AMP + acetyl-CoA(4-) ⇌ CoA + acetate + ATP  (intracellular)
   Genes: TON_RS01705 or acs or MetaCyc_GC7X_1031_MONOMER or MetaCyc_GC7X_1351_MONOMER
   KEGG R00235

Genes: fba, fbp, MetaCyc_GC7X_931_MONOMER, TON_RS01705, acs, MetaCyc_GC7X_344_MONOMER, MetaCyc_GC7X_1031_MONOMER, MetaCyc_GC7X_1129_MONOMER, MetaCyc_GC7X_1351_MONOMER, pyk, ndk, ppsA, MetaCyc_GC7X_813_MONOMER, TON_RS00575, eno, MetaCyc_GC7X_1662_MONOMER, TON_RS02300, MetaCyc_GC7X_462_MONOMER, tpiA, MetaCyc_GC7X_1689_MONOMER, TON_RS01305, pfkC, MetaCyc_GC7X_1077_MONOMER, pgiA, MetaCyc_GC7X_264_MONOMER, glmM, MetaCyc_GC7X_261_MONOMER, TON_RS05050, MetaCyc_GC7X_1019_MONOMER, TON_RS01010, MetaCyc_GC7X_204_MONOMER, TON_RS03295, MetaCyc_GC7X_663_MONOMER, gor, TON_RS02310, for, aor, TON_RS09200, porD, porA, porB, MetaCyc_GC7X_1521_MONOMER, MetaCyc_GC7X_1526_MONOMER, MetaCyc_GC7X_1527_MONOMER, MetaCyc_GC7X_1041_MONOMER, MetaCyc_GC7X_263_MONOMER, TON_RS03010, TON_RS03015, TON_RS03020, TON_RS03025, TON_RS03030, TON_RS03035, TON_RS03040, TON_RS04405, TON_RS04410